Histidine metabolism in Acinetobacter baumannii OIFC087
Subsystem of AGORA2 Acinetobacter baumannii OIFC087, a genome-scale metabolic model of Acinetobacter baumannii OIFC087, version 2.01. It holds 17 reactions and 19 genes.

- ATP + 5-Phospho-alpha-D-ribose 1-diphosphate => Diphosphate + 1-(5-Phosphoribosyl)-ATP in the cytosol. ATP phosphoribosyltransferase (EC 2.4.2.17), encoded by 903929.3.272_2.peg. MetaNetX MNXR68424.
- H2O + 1-(5-Phosphoribosyl)-ATP => H+ + Diphosphate + 1-(5-Phosphoribosyl)-AMP in the cytosol. phosphoribosyl-ATP pyrophosphatase (EC 3.6.1.31), encoded by 903929.3.1180_5_4.peg. MetaNetX MNXR4426.
- H2O + 1-(5-Phosphoribosyl)-AMP => 1-(5-Phosphoribosyl)-5-[(5-phosphoribosylamino)methylideneamino]imidazole-4-carboxamide in the cytosol. phosphoribosyl-AMP cyclohydrolase (EC 3.5.4.19), encoded by 903929.3.1180_5_4.peg. MetaNetX MNXR4424.
- 1-(5-Phosphoribosyl)-5-[(5-phosphoribosylamino)methylideneamino]imidazole-4-carboxamide <=> 5-[(5-phospho-1-deoxyribulos-1-ylamino)methylideneamino]-1-(5-phosphoribosyl)imidazole-4-carboxamide in the cytosol. 1-(5-phosphoribosyl)-5-[(5-phosphoribosylamino)methylideneamino)imidazole-4-carboxamide isomerase (EC 5.3.1.16), encoded by 903929.3.3120_6.peg. MetaNetX MNXR4439.
- L-glutamine + 5-[(5-phospho-1-deoxyribulos-1-ylamino)methylideneamino]-1-(5-phosphoribosyl)imidazole-4-carboxamide => 5-Amino-1-(5-Phospho-D-ribosyl)imidazole-4-carboxamide + D-erythro-1-(Imidazol-4-yl)glycerol 3-phosphate + L-glutamate + H+ in the cytosol. Imidazole-glycerol-3-phosphate synthase (EC 2.4.2.-), encoded by 903929.3.3123_7.peg. MetaNetX MNXR31741.
- D-erythro-1-(Imidazol-4-yl)glycerol 3-phosphate => H2O + 3-(Imidazol-4-yl)-2-oxopropyl phosphate in the cytosol. imidazoleglycerol-phosphate dehydratase (EC 4.2.1.19), encoded by 903929.3.3124_8.peg. MetaNetX MNXR3090.
- 2-Oxoglutarate + L-Histidinol phosphate <=> L-glutamate + 3-(Imidazol-4-yl)-2-oxopropyl phosphate in the cytosol. Histidinol-phosphate aminotransferase (EC 2.6.1.9), encoded by 903929.3.1068_9.peg. MetaNetX MNXR31722.
- H2O + L-Histidinol phosphate => L-Histidinol + phosphate in the cytosol. histidinol-phosphatase (EC 3.1.3.15), no gene assigned. MetaNetX MNXR2969.
- H2O + L-Histidinol + 2 NAD+ => 3 H+ + L-histidine + 2 NADH in the cytosol. histidinol dehydrogenase (EC 1.1.1.23), encoded by 903929.3.1067_15.peg. MetaNetX MNXR2968.
- L-histidine => Ammonium + Urocanate in the cytosol. Histidase (EC 4.3.1.3), encoded by ACIN5087_RS21725. MetaNetX MNXR83116.
- H2O + Urocanate => 4-Imidazolone-5-propanoate in the cytosol. Urocanase (EC 4.2.1.49), encoded by ACIN5087_RS21730. KEGG R02914; MetaNetX MNXR105150.
- 4-Imidazolone-5-propanoate + H2O => N-Formimidoyl-L-glutamate + H+ in the cytosol. Imidazolonepropionase (EC 3.5.2.7), encoded by ACIN5087_RS21715. Rhea 23663; KEGG R02288; MetaNetX MNXR100896.
- N-Formimidoyl-L-glutamate + H2O + H+ => Formamide + L-glutamate in the cytosol. formimidoylglutamase (EC 3.5.3.8), encoded by ACIN5087_RS21710. MetaNetX MNXR33152.
- L-Histidinol + NAD+ <=> H+ + L-Histidinal + NADH in the cytosol. L-histidinol:NAD+ oxidoreductase, encoded by ACIN5087_RS10230. MetaNetX MNXR58251.
- H2O + L-Histidinal + NAD+ => 2 H+ + L-histidine + NADH in the cytosol. L-histidinal:NAD+ oxidoreductase, encoded by ACIN5087_RS10230. MetaNetX MNXR59227.
- H2O + imidazole-4-acetaldehyde + NAD+ => 2 H+ + imidazol-4-ylacetate + NADH in the cytosol. Imidazole Acetaldeyde Dehydrogenase (EC 1.2.1.3), encoded by ACIN5087_RS05400 or ACIN5087_RS14505 or ACIN5087_RS11325 or ACIN5087_RS19455 or ACIN5087_RS16480. Rhea 31062; KEGG R04065; MetaNetX MNXR95745.
- H2O + Indole-3-acetamide => indole-3-acetate + Ammonium in the cytosol. iad[c] amidohydrolase (EC 3.5.1.4), encoded by ACIN5087_RS09535 or ACIN5087_RS18140. MetaNetX MNXR81679.

Genes: 903929.3.272_2.peg, ACIN5087_RS21710, ACIN5087_RS21725, 903929.3.1067_15.peg, ACIN5087_RS10230, 903929.3.1068_9.peg, 903929.3.3123_7.peg, 903929.3.3124_8.peg, ACIN5087_RS05400, ACIN5087_RS14505, ACIN5087_RS11325, ACIN5087_RS19455, ACIN5087_RS16480, ACIN5087_RS09535, ACIN5087_RS18140, ACIN5087_RS21715, 903929.3.1180_5_4.peg, 903929.3.3120_6.peg, ACIN5087_RS21730